One subsystem of GCF_009876345.1 (pascalaldo/bigg_models_data), a genome-scale metabolic model of an organism or community that the file does not name: 124 reactions and 175 genes.
The model file names no subsystems; reactions are grouped by the subsystem or pathway that their identifiers have in BiGG, VMH, KEGG or MetaCyc, so a group may be only a fragment of its pathway.

reaction | equation | compartment | EC | gene rule | PMID
2  hydroxymethyl phenol transport inout via proton symport | 2 Hydroxymethyl phenol [extracellular space] + H+ [extracellular space] <=> 2 Hydroxymethyl phenol [cytosol] + H+ [cytosol] | several | - | - | -
2 Phosphoglycolate transport inout via proton symport | 2-Phosphoglycolate [extracellular space] + H+ [extracellular space] <=> 2-Phosphoglycolate [cytosol] + H+ [cytosol] | several | - | - | -
N-Acetyl-D-glucosamine transport via PEP:Pyr PTS | N-Acetyl-D-glucosamine [extracellular space] + Phosphoenolpyruvate [cytosol] => N-Acetyl-D-glucosamine 6-phosphate [cytosol] + Pyruvate [cytosol] | several | - | CLOINNGCF_009876345_18560 or (CLOINNGCF_009876345_12515 and CLOINNGCF_009876345_15450) or (CLOINNGCF_009876345_12125 and CLOINNGCF_009876345_12515 and CLOINNGCF_009876345_15450) | -
Galactose transport via PTS | D-Galactose [extracellular space] + Phosphoenolpyruvate [cytosol] <=> D-Galactose 6-phosphate [cytosol] + Pyruvate [cytosol] | several | - | CLOINNGCF_009876345_12515 and CLOINNGCF_009876345_15450 | -
Lactose transport via PEP:Pyr PTS | Lactose [extracellular space] + Phosphoenolpyruvate [cytosol] <=> Lactose-6-phosphate [cytosol] + Pyruvate [cytosol] | several | - | - | -
Dipeptide transport via ABC system ala-gln | Ala-Gln [extracellular space] + ATP [cytosol] + H2O [cytosol] => ADP [cytosol] + Ala-Gln [cytosol] + H+ [cytosol] + Phosphate [cytosol] | several | - | - | -
Dipeptide transport via ABC system ala-gly | L-alanylglycine [extracellular space] + ATP [cytosol] + H2O [cytosol] => ADP [cytosol] + L-alanylglycine [cytosol] + H+ [cytosol] + Phosphate [cytosol] | several | - | - | -
Dipeptide transport via ABC system ala-his | Ala-His [extracellular space] + ATP [cytosol] + H2O [cytosol] => ADP [cytosol] + Ala-His [cytosol] + H+ [cytosol] + Phosphate [cytosol] | several | - | - | -
Dipeptide transport via ABC system ala-leu | Ala-Leu [extracellular space] + ATP [cytosol] + H2O [cytosol] => ADP [cytosol] + Ala-Leu [cytosol] + H+ [cytosol] + Phosphate [cytosol] | several | - | - | -
Dipeptide transport via ABC system ala-thr | Ala-L-Thr-L [extracellular space] + ATP [cytosol] + H2O [cytosol] => ADP [cytosol] + Ala-L-Thr-L [cytosol] + H+ [cytosol] + Phosphate [cytosol] | several | - | - | -
L-alanine transport via ABC system | L-Alanine [extracellular space] + ATP [cytosol] + H2O [cytosol] => ADP [cytosol] + L-Alanine [cytosol] + H+ [cytosol] + Phosphate [cytosol] | several | - | CLOINNGCF_009876345_03135 or CLOINNGCF_009876345_05765 or CLOINNGCF_009876345_05770 or CLOINNGCF_009876345_07105 or (CLOINNGCF_009876345_01800 and CLOINNGCF_009876345_01805 and CLOINNGCF_009876345_01810 and CLOINNGCF_009876345_01815 and CLOINNGCF_009876345_01820) | -
Arbutin transport via PEPPyr PTS | Arbutin [extracellular space] + Phosphoenolpyruvate [cytosol] => Arbutin 6-phosphate [cytosol] + Pyruvate [cytosol] | several | - | CLOINNGCF_009876345_03250 or (CLOINNGCF_009876345_12515 and CLOINNGCF_009876345_15450) or (CLOINNGCF_009876345_12515 and CLOINNGCF_009876345_15450 and CLOINNGCF_009876345_18085) | -
L-arabinose transport via ABC system | L-Arabinose [extracellular space] + ATP [cytosol] + H2O [cytosol] => ADP [cytosol] + L-Arabinose [cytosol] + H+ [cytosol] + Phosphate [cytosol] | several | 3.6.3.17 | CLOINNGCF_009876345_20335 and CLOINNGCF_009876345_20340 | -
L-arabinose transport via proton symport | L-Arabinose [extracellular space] + H+ [extracellular space] => L-Arabinose [cytosol] + H+ [cytosol] | several | - | CLOINNGCF_009876345_20625 | -
L-ascorbate transport via PEP:Pyr PTS | L-Ascorbate [extracellular space] + Phosphoenolpyruvate [cytosol] => L-ascorbate-6-phosphate [cytosol] + Pyruvate [cytosol] | several | - | CLOINNGCF_009876345_04810 and CLOINNGCF_009876345_04815 and CLOINNGCF_009876345_12515 and CLOINNGCF_009876345_15450 | -
L-aspartate transport via ABC system | L-Aspartate [extracellular space] + ATP [cytosol] + H2O [cytosol] => ADP [cytosol] + L-Aspartate [cytosol] + H+ [cytosol] + Phosphate [cytosol] | several | 3.6.3.21 | CLOINNGCF_009876345_03135 or CLOINNGCF_009876345_05765 or CLOINNGCF_009876345_05770 or CLOINNGCF_009876345_07105 or (CLOINNGCF_009876345_07100 and CLOINNGCF_009876345_22165) | -
Calcium efflux  via ABC system | ATP [cytosol] + Calcium [cytosol] + H2O [cytosol] => ADP [cytosol] + Calcium [extracellular space] + H+ [cytosol] + Phosphate [cytosol] | several | 3.6.3.8 | CLOINNGCF_009876345_06435 | -
Cadmium transport out via ABC system | ATP [cytosol] + Cadmium [cytosol] + H2O [cytosol] => ADP [cytosol] + Cadmium [extracellular space] + H+ [cytosol] + Phosphate [cytosol] | several | 3.6.3.3, 3.6.3.46 | CLOINNGCF_009876345_03040 | -
Choline transport via ABC system | ATP [cytosol] + Choline [extracellular space] + H2O [cytosol] => ADP [cytosol] + Choline [cytosol] + H+ [cytosol] + Phosphate [cytosol] | several | - | CLOINNGCF_009876345_00045 or CLOINNGCF_009876345_15570 or CLOINNGCF_009876345_16565 or (CLOINNGCF_009876345_15570 and CLOINNGCF_009876345_21640 and CLOINNGCF_009876345_21645) | -
Choline sulfate transport in via ABC system | ATP [cytosol] + Choline sulfate [extracellular space] + H2O [cytosol] => ADP [cytosol] + Choline sulfate [cytosol] + H+ [cytosol] + Phosphate [cytosol] | several | - | CLOINNGCF_009876345_15570 or CLOINNGCF_009876345_16565 | -
L-cysteine transport via ABC system | ATP [cytosol] + L-Cysteine [extracellular space] + H2O [cytosol] => ADP [cytosol] + L-Cysteine [cytosol] + H+ [cytosol] + Phosphate [cytosol] | several | 3.6.3.21 | CLOINNGCF_009876345_03135 or CLOINNGCF_009876345_05765 or CLOINNGCF_009876345_05770 or CLOINNGCF_009876345_07105 or CLOINNGCF_009876345_16445 | -
D-alanine transport via proton symport | D-Alanine [extracellular space] + H+ [extracellular space] => D-Alanine [cytosol] + H+ [cytosol] | several | - | CLOINNGCF_009876345_03020 or CLOINNGCF_009876345_21035 | -
Dipeptide transport via ABC system  ala asp | Ala L asp L [extracellular space] + ATP [cytosol] + H2O [cytosol] => ADP [cytosol] + Ala L asp L [cytosol] + H+ [cytosol] + Phosphate [cytosol] | several | - | CLOINNGCF_009876345_01720 and CLOINNGCF_009876345_01780 and CLOINNGCF_009876345_01785 and CLOINNGCF_009876345_01790 | -
Dipeptide transport via ABC system  gly glu | ATP [cytosol] + Gly glu L [extracellular space] + H2O [cytosol] => ADP [cytosol] + Gly glu L [cytosol] + H+ [cytosol] + Phosphate [cytosol] | several | - | CLOINNGCF_009876345_01720 and CLOINNGCF_009876345_01780 and CLOINNGCF_009876345_01785 and CLOINNGCF_009876345_01790 | -
Dipeptide transport via ABC system  met ala | ATP [cytosol] + H2O [cytosol] + Met L ala L C8H16N2O3S [extracellular space] => ADP [cytosol] + H+ [cytosol] + Met L ala L C8H16N2O3S [cytosol] + Phosphate [cytosol] | several | - | CLOINNGCF_009876345_01720 and CLOINNGCF_009876345_01780 and CLOINNGCF_009876345_01785 and CLOINNGCF_009876345_01790 | -
Dipeptide transport via ABC system  gly asp | ATP [cytosol] + Gly asp L [extracellular space] + H2O [cytosol] => ADP [cytosol] + Gly asp L [cytosol] + H+ [cytosol] + Phosphate [cytosol] | several | - | CLOINNGCF_009876345_01720 and CLOINNGCF_009876345_01780 and CLOINNGCF_009876345_01785 and CLOINNGCF_009876345_01790 | -
Dipeptide transport via ABC system  gly pro L | ATP [cytosol] + Gly pro L C7H12N2O3 [extracellular space] + H2O [cytosol] => ADP [cytosol] + Gly pro L C7H12N2O3 [cytosol] + H+ [cytosol] + Phosphate [cytosol] | several | - | CLOINNGCF_009876345_01720 and CLOINNGCF_009876345_01780 and CLOINNGCF_009876345_01785 and CLOINNGCF_009876345_01790 | -
Dipeptide transport via ABC system  cgly | ATP [cytosol] + Cys Gly [extracellular space] + H2O [cytosol] => ADP [cytosol] + Cys Gly [cytosol] + H+ [cytosol] + Phosphate [cytosol] | several | - | CLOINNGCF_009876345_01720 and CLOINNGCF_009876345_01780 and CLOINNGCF_009876345_01785 and CLOINNGCF_009876345_01790 | -
Dipeptide transport via ABC system  ala glu | Ala L glu L [extracellular space] + ATP [cytosol] + H2O [cytosol] => ADP [cytosol] + Ala L glu L [cytosol] + H+ [cytosol] + Phosphate [cytosol] | several | - | CLOINNGCF_009876345_01720 and CLOINNGCF_009876345_01780 and CLOINNGCF_009876345_01785 and CLOINNGCF_009876345_01790 | -
Dipeptide transport via ABC system  gly asn | ATP [cytosol] + Gly asn L [extracellular space] + H2O [cytosol] => ADP [cytosol] + Gly asn L [cytosol] + H+ [cytosol] + Phosphate [cytosol] | several | - | CLOINNGCF_009876345_01720 and CLOINNGCF_009876345_01780 and CLOINNGCF_009876345_01785 and CLOINNGCF_009876345_01790 | -
D-serine transport via proton symport | H+ [extracellular space] + D-Serine [extracellular space] => H+ [cytosol] + D-Serine [cytosol] | several | - | CLOINNGCF_009876345_03020 | -
Iron (II) transport via ABC system | ATP [cytosol] + Fe2+ [extracellular space] + H2O [cytosol] => ADP [cytosol] + Fe2+ [cytosol] + H+ [cytosol] + Phosphate [cytosol] | several | - | CLOINNGCF_009876345_06765 or CLOINNGCF_009876345_09245 or CLOINNGCF_009876345_13210 or CLOINNGCF_009876345_14145 or (CLOINNGCF_009876345_06765 and CLOINNGCF_009876345_06770) | -
Iron (III) transport via ABC system | ATP [cytosol] + Iron (Fe3+) [extracellular space] + H2O [cytosol] => ADP [cytosol] + Iron (Fe3+) [cytosol] + H+ [cytosol] + Phosphate [cytosol] | several | 3.6.3.30 | CLOINNGCF_009876345_01240 or CLOINNGCF_009876345_01245 or CLOINNGCF_009876345_01250 or CLOINNGCF_009876345_18155 or (CLOINNGCF_009876345_01240 and CLOINNGCF_009876345_01245) or (CLOINNGCF_009876345_01240 and CLOINNGCF_009876345_01250) or (CLOINNGCF_009876345_01245 and CLOINNGCF_009876345_01250) or (CLOINNGCF_009876345_01240 and CLOINNGCF_009876345_01245 and CLOINNGCF_009876345_01250) | -
Iron  III  dicitrate transport via ABC system | ATP [cytosol] + 2 Citrate [extracellular space] + Iron (Fe3+) [extracellular space] + H2O [cytosol] => ADP [cytosol] + 2 Citrate [cytosol] + Iron (Fe3+) [cytosol] + H+ [cytosol] + Phosphate [cytosol] | several | - | CLOINNGCF_009876345_01240 or CLOINNGCF_009876345_01250 or (CLOINNGCF_009876345_01240 and CLOINNGCF_009876345_01250) | -
D-fructose transport via PEP:Pyr PTS | D-Fructose [extracellular space] + Phosphoenolpyruvate [cytosol] => D-Fructose 1-phosphate [cytosol] + Pyruvate [cytosol] | several | - | CLOINNGCF_009876345_09945 or CLOINNGCF_009876345_14045 or (CLOINNGCF_009876345_04165 and CLOINNGCF_009876345_04170) or (CLOINNGCF_009876345_04785 and CLOINNGCF_009876345_05695) or (CLOINNGCF_009876345_11970 and CLOINNGCF_009876345_11975) or (CLOINNGCF_009876345_12145 and CLOINNGCF_009876345_12150) or (CLOINNGCF_009876345_02060 and CLOINNGCF_009876345_12515 and CLOINNGCF_009876345_15450) or (CLOINNGCF_009876345_03420 and CLOINNGCF_009876345_03425 and CLOINNGCF_009876345_06805) or (CLOINNGCF_009876345_09225 and CLOINNGCF_009876345_12515 and CLOINNGCF_009876345_15450) or (CLOINNGCF_009876345_09230 and CLOINNGCF_009876345_12515 and CLOINNGCF_009876345_15450) or (CLOINNGCF_009876345_09235 and CLOINNGCF_009876345_12515 and CLOINNGCF_009876345_15450) or (CLOINNGCF_009876345_09950 and CLOINNGCF_009876345_12515 and CLOINNGCF_009876345_15450) or (CLOINNGCF_009876345_12515 and CLOINNGCF_009876345_14045 and CLOINNGCF_009876345_15450) or (CLOINNGCF_009876345_07575 and CLOINNGCF_009876345_07580 and CLOINNGCF_009876345_10415 and CLOINNGCF_009876345_11175) or (CLOINNGCF_009876345_11275 and CLOINNGCF_009876345_16975 and CLOINNGCF_009876345_17545 and CLOINNGCF_009876345_18305) or (CLOINNGCF_009876345_22105 and CLOINNGCF_009876345_22110 and CLOINNGCF_009876345_22115 and CLOINNGCF_009876345_22125) or (CLOINNGCF_009876345_11170 and CLOINNGCF_009876345_12515 and CLOINNGCF_009876345_15450 and CLOINNGCF_009876345_18415 and CLOINNGCF_009876345_18425) | -
Galactitol transport via PEP:Pyr PTS | Galactitol [extracellular space] + Phosphoenolpyruvate [cytosol] => Galactitol 1-phosphate [cytosol] + Pyruvate [cytosol] | several | - | (CLOINNGCF_009876345_12515 and CLOINNGCF_009876345_15450) or (CLOINNGCF_009876345_02255 and CLOINNGCF_009876345_04350 and CLOINNGCF_009876345_04360) or (CLOINNGCF_009876345_02255 and CLOINNGCF_009876345_04570 and CLOINNGCF_009876345_17160) or (CLOINNGCF_009876345_02260 and CLOINNGCF_009876345_04350 and CLOINNGCF_009876345_10715) or (CLOINNGCF_009876345_02255 and CLOINNGCF_009876345_04350 and CLOINNGCF_009876345_12515 and CLOINNGCF_009876345_15450 and CLOINNGCF_009876345_17160) | -
D-glucosamine transport via PEP:Pyr PTS | D-Glucosamine [extracellular space] + Phosphoenolpyruvate [cytosol] => D-Glucosamine 6-phosphate [cytosol] + Pyruvate [cytosol] | several | - | CLOINNGCF_009876345_14190 or CLOINNGCF_009876345_18085 or (CLOINNGCF_009876345_12515 and CLOINNGCF_009876345_15450) or (CLOINNGCF_009876345_12515 and CLOINNGCF_009876345_15450 and CLOINNGCF_009876345_17760) | -
D-glucose transport via ABC system | ATP [cytosol] + D-Glucose [extracellular space] + H2O [cytosol] => ADP [cytosol] + D-Glucose [cytosol] + H+ [cytosol] + Phosphate [cytosol] | several | 3.6.3.17 | CLOINNGCF_009876345_20735 or (CLOINNGCF_009876345_04260 and CLOINNGCF_009876345_20335 and CLOINNGCF_009876345_20340) | -
D-glucose transport via PEP:Pyr PTS | D-Glucose [extracellular space] + Phosphoenolpyruvate [cytosol] => D-Glucose 6-phosphate [cytosol] + Pyruvate [cytosol] | several | - | CLOINNGCF_009876345_14990 or CLOINNGCF_009876345_16385 or CLOINNGCF_009876345_18085 or CLOINNGCF_009876345_18560 or (CLOINNGCF_009876345_10335 and CLOINNGCF_009876345_18570) or (CLOINNGCF_009876345_09225 and CLOINNGCF_009876345_12515 and CLOINNGCF_009876345_15450) or (CLOINNGCF_009876345_09230 and CLOINNGCF_009876345_12515 and CLOINNGCF_009876345_15450) or (CLOINNGCF_009876345_09235 and CLOINNGCF_009876345_12515 and CLOINNGCF_009876345_15450) or (CLOINNGCF_009876345_12125 and CLOINNGCF_009876345_12515 and CLOINNGCF_009876345_15450) or (CLOINNGCF_009876345_09215 and CLOINNGCF_009876345_12125 and CLOINNGCF_009876345_12515 and CLOINNGCF_009876345_15450) | -
L-glutamine transport via ABC system | ATP [cytosol] + L-Glutamine [extracellular space] + H2O [cytosol] => ADP [cytosol] + L-Glutamine [cytosol] + H+ [cytosol] + Phosphate [cytosol] | several | 3.6.3.21 | CLOINNGCF_009876345_03135 or CLOINNGCF_009876345_05765 or CLOINNGCF_009876345_05770 or CLOINNGCF_009876345_07105 or CLOINNGCF_009876345_16445 | -
L-glutamate transport via ABC system | ATP [cytosol] + L-Glutamate [extracellular space] + H2O [cytosol] => ADP [cytosol] + L-Glutamate [cytosol] + H+ [cytosol] + Phosphate [cytosol] | several | 3.6.3.21 | CLOINNGCF_009876345_03135 or CLOINNGCF_009876345_05765 or CLOINNGCF_009876345_05770 or CLOINNGCF_009876345_07105 or (CLOINNGCF_009876345_07100 and CLOINNGCF_009876345_22165) | -
Na+/glutamate symport | L-Glutamate [extracellular space] + Sodium [extracellular space] => L-Glutamate [cytosol] + Sodium [cytosol] | several | - | CLOINNGCF_009876345_18130 | -
Glycine betaine transport via ABC system | ATP [cytosol] + Glycine betaine [extracellular space] + H2O [cytosol] => ADP [cytosol] + Glycine betaine [cytosol] + H+ [cytosol] + Phosphate [cytosol] | several | - | CLOINNGCF_009876345_00045 or CLOINNGCF_009876345_15570 or CLOINNGCF_009876345_16565 or (CLOINNGCF_009876345_15570 and CLOINNGCF_009876345_21640 and CLOINNGCF_009876345_21645) | -
Sn-Glycerol 3-phosphate transport via ABC system | ATP [cytosol] + Glycerol 3-phosphate [extracellular space] + H2O [cytosol] => ADP [cytosol] + Glycerol 3-phosphate [cytosol] + H+ [cytosol] + Phosphate [cytosol] | several | 3.6.3.20 | CLOINNGCF_009876345_04260 | -
Gly-Cys ABC transporters | ATP [cytosol] + Gly-Cys [extracellular space] + H2O [cytosol] => ADP [cytosol] + Gly-Cys [cytosol] + Phosphate [cytosol] | several | - | - | -
Dipeptide transport via ABC system gly-gln | ATP [cytosol] + Gly-Gln [extracellular space] + H2O [cytosol] => ADP [cytosol] + Gly-Gln [cytosol] + H+ [cytosol] + Phosphate [cytosol] | several | - | - | -
Tripeptide transport | ATP [cytosol] + Glycine-glycine-glutamine tripeptide [extracellular space] + H2O [cytosol] => ADP [cytosol] + Glycine-glycine-glutamine tripeptide [cytosol] + H+ [cytosol] + Phosphate [cytosol] | several | - | - | -
Gly-Leu ABC transporters | ATP [cytosol] + Gly-Leu [extracellular space] + H2O [cytosol] => ADP [cytosol] + Gly-Leu [cytosol] + Phosphate [cytosol] | several | - | - | -
Dipeptide transport via ABC system gly-met | ATP [cytosol] + Gly-Met [extracellular space] + H2O [cytosol] => ADP [cytosol] + Gly-Met [cytosol] + H+ [cytosol] + Phosphate [cytosol] | several | - | - | -
Gly-Phe ABC transporters | ATP [cytosol] + Gly-Phe [extracellular space] + H2O [cytosol] => ADP [cytosol] + Gly-Phe [cytosol] + Phosphate [cytosol] | several | - | - | -
Gly-Try ABC transporters | ATP [cytosol] + Gly-Tyr [extracellular space] + H2O [cytosol] => ADP [cytosol] + Gly-Tyr [cytosol] + Phosphate [cytosol] | several | - | - | -
Glutathione transport | ATP [cytosol] + Reduced glutathione [extracellular space] + H2O [cytosol] => ADP [cytosol] + Reduced glutathione [cytosol] + H+ [cytosol] + Phosphate [cytosol] | several | - | CLOINNGCF_009876345_15425 or CLOINNGCF_009876345_16445 or CLOINNGCF_009876345_22165 | -
H2s transport (diffusion) | Hydrogen sulfide [cytosol] <=> Hydrogen sulfide [extracellular space] | several | - | none (spontaneous) | -
Hexadecanoate transport via proton symport | H+ [extracellular space] + Hexadecanoate (n-C16:0) [extracellular space] => H+ [cytosol] + Hexadecanoate (n-C16:0) [cytosol] | several | - | - | -
L-histidine transport via ABC system | ATP [cytosol] + H2O [cytosol] + L-Histidine [extracellular space] => ADP [cytosol] + H+ [cytosol] + L-Histidine [cytosol] + Phosphate [cytosol] | several | 3.6.3.21 | CLOINNGCF_009876345_03135 or CLOINNGCF_009876345_05765 or CLOINNGCF_009876345_05770 or CLOINNGCF_009876345_07105 | -
Hydroquinone transport inout via proton symport | H+ [extracellular space] + Hydroquinone [extracellular space] <=> H+ [cytosol] + Hydroquinone [cytosol] | several | - | - | -
L-isoleucine transport via ABC system | ATP [cytosol] + H2O [cytosol] + L-Isoleucine [extracellular space] => ADP [cytosol] + H+ [cytosol] + L-Isoleucine [cytosol] + Phosphate [cytosol] | several | - | CLOINNGCF_009876345_03135 or CLOINNGCF_009876345_05765 or CLOINNGCF_009876345_05770 or CLOINNGCF_009876345_07105 or (CLOINNGCF_009876345_01800 and CLOINNGCF_009876345_01805 and CLOINNGCF_009876345_01810 and CLOINNGCF_009876345_01815 and CLOINNGCF_009876345_01820) | -
L isoleucine reversible transport via proton symport | H+ [extracellular space] + L-Isoleucine [extracellular space] => H+ [cytosol] + L-Isoleucine [cytosol] | several | - | CLOINNGCF_009876345_20080 or CLOINNGCF_009876345_20725 or (CLOINNGCF_009876345_20720 and CLOINNGCF_009876345_20725) | -
Inositol transport in via ABC transport | ATP [cytosol] + H2O [cytosol] + Myo-Inositol [extracellular space] => ADP [cytosol] + H+ [cytosol] + Myo-Inositol [cytosol] + Phosphate [cytosol] | several | - | CLOINNGCF_009876345_20735 | -
Potassium ABC transporter | ATP [cytosol] + H2O [cytosol] + Potassium [extracellular space] => ADP [cytosol] + H+ [cytosol] + Potassium [cytosol] + Phosphate [cytosol] | several | 3.6.3.10, 3.6.3.12 | CLOINNGCF_009876345_06080 or (CLOINNGCF_009876345_06070 and CLOINNGCF_009876345_06075) | -
Potassium transport via uniport (facilitated diffusion) | Potassium [extracellular space] <=> Potassium [cytosol] | several | - | CLOINNGCF_009876345_06045 or CLOINNGCF_009876345_19535 or (CLOINNGCF_009876345_06050 and CLOINNGCF_009876345_06055) | -
L-leucine transport via ABC system | ATP [cytosol] + H2O [cytosol] + L-Leucine [extracellular space] => ADP [cytosol] + H+ [cytosol] + L-Leucine [cytosol] + Phosphate [cytosol] | several | - | CLOINNGCF_009876345_03135 or CLOINNGCF_009876345_05765 or CLOINNGCF_009876345_05770 or CLOINNGCF_009876345_07105 or (CLOINNGCF_009876345_01800 and CLOINNGCF_009876345_01805 and CLOINNGCF_009876345_01810 and CLOINNGCF_009876345_01815 and CLOINNGCF_009876345_01820) | -
L leucine reversible transport via proton symport | H+ [extracellular space] + L-Leucine [extracellular space] => H+ [cytosol] + L-Leucine [cytosol] | several | - | CLOINNGCF_009876345_20080 or CLOINNGCF_009876345_20725 or (CLOINNGCF_009876345_20720 and CLOINNGCF_009876345_20725) | -
Tripeptide transport | ATP [cytosol] + H2O [cytosol] + Lysine-glutamine-glycine tripeptide [extracellular space] => ADP [cytosol] + H+ [cytosol] + Lysine-glutamine-glycine tripeptide [cytosol] + Phosphate [cytosol] | several | - | - | -
MALTHPabc | ATP [cytosol] + H2O [cytosol] + Maltoheptaose [extracellular space] => ADP [cytosol] + H+ [cytosol] + Maltoheptaose [cytosol] + Phosphate [cytosol] | several | - | CLOINNGCF_009876345_20735 | -
Maltohexaose transport via ABC system | ATP [cytosol] + H2O [cytosol] + Maltohexaose [extracellular space] => ADP [cytosol] + H+ [cytosol] + Maltohexaose [cytosol] + Phosphate [cytosol] | several | - | CLOINNGCF_009876345_20605 | -
Maltotriose transport via ABC system | ATP [cytosol] + H2O [cytosol] + Maltotriose [extracellular space] => ADP [cytosol] + H+ [cytosol] + Maltotriose [cytosol] + Phosphate [cytosol] | several | 3.6.3 | CLOINNGCF_009876345_20605 | -
Maltose transport via ABC system | ATP [cytosol] + H2O [cytosol] + Maltose [extracellular space] => ADP [cytosol] + H+ [cytosol] + Maltose [cytosol] + Phosphate [cytosol] | several | 3.6.3.19 | CLOINNGCF_009876345_20605 or CLOINNGCF_009876345_20620 or CLOINNGCF_009876345_20735 or (CLOINNGCF_009876345_04260 and CLOINNGCF_009876345_20335 and CLOINNGCF_009876345_20340) | -
Maltose transport via PEP:Pyr PTS | Maltose [extracellular space] + Phosphoenolpyruvate [cytosol] => Maltose 6'-phosphate [cytosol] + Pyruvate [cytosol] | several | - | (CLOINNGCF_009876345_10335 and CLOINNGCF_009876345_18570) or (CLOINNGCF_009876345_04630 and CLOINNGCF_009876345_12515 and CLOINNGCF_009876345_15450) or (CLOINNGCF_009876345_09215 and CLOINNGCF_009876345_12125 and CLOINNGCF_009876345_12515 and CLOINNGCF_009876345_15450) | -
Malate HNa lactate antiporter | 2 H+ [extracellular space] + L-Lactate [cytosol] + L-Malate [extracellular space] + Sodium [cytosol] => 2 H+ [cytosol] + L-Lactate [extracellular space] + L-Malate [cytosol] + Sodium [extracellular space] | several | - | CLOINNGCF_009876345_18220 | -
Na+/malate symporter | L-Malate [extracellular space] + Sodium [extracellular space] => L-Malate [periplasm] + Sodium [periplasm] | several | - | - | -
D-mannose transport via PEP:Pyr PTS | D-Mannose [extracellular space] + Phosphoenolpyruvate [cytosol] => D-Mannose 6-phosphate [cytosol] + Pyruvate [cytosol] | several | - | (CLOINNGCF_009876345_01675 and CLOINNGCF_009876345_12145) or (CLOINNGCF_009876345_04165 and CLOINNGCF_009876345_12145) or (CLOINNGCF_009876345_04785 and CLOINNGCF_009876345_05695) or (CLOINNGCF_009876345_03420 and CLOINNGCF_009876345_03425 and CLOINNGCF_009876345_06805) or (CLOINNGCF_009876345_09225 and CLOINNGCF_009876345_12515 and CLOINNGCF_009876345_15450) or (CLOINNGCF_009876345_09230 and CLOINNGCF_009876345_12515 and CLOINNGCF_009876345_15450) or (CLOINNGCF_009876345_09235 and CLOINNGCF_009876345_12515 and CLOINNGCF_009876345_15450) or (CLOINNGCF_009876345_12515 and CLOINNGCF_009876345_15450 and CLOINNGCF_009876345_18995) or (CLOINNGCF_009876345_04170 and CLOINNGCF_009876345_12125 and CLOINNGCF_009876345_12515 and CLOINNGCF_009876345_15450) or (CLOINNGCF_009876345_07575 and CLOINNGCF_009876345_07580 and CLOINNGCF_009876345_10415 and CLOINNGCF_009876345_11175) or (CLOINNGCF_009876345_11275 and CLOINNGCF_009876345_16975 and CLOINNGCF_009876345_17545 and CLOINNGCF_009876345_18305) or (CLOINNGCF_009876345_22105 and CLOINNGCF_009876345_22110 and CLOINNGCF_009876345_22115 and CLOINNGCF_009876345_22125) | -
L-Methionine S-oxide transport via ABC system | ATP [cytosol] + H2O [cytosol] + L-Methionine Sulfoxide [extracellular space] => ADP [cytosol] + H+ [cytosol] + L-Methionine Sulfoxide [cytosol] + Phosphate [cytosol] | several | - | CLOINNGCF_009876345_06705 | -
L-Methionine R-oxide transport via ABC system | ATP [cytosol] + H2O [cytosol] + L-methionine-R-sulfoxide [extracellular space] => ADP [cytosol] + H+ [cytosol] + L-methionine-R-sulfoxide [cytosol] + Phosphate [cytosol] | several | - | CLOINNGCF_009876345_06705 | -
L methionine S oxide transport via ABC system | ATP [cytosol] + H2O [cytosol] + L Methionine S oxide [extracellular space] => ADP [cytosol] + H+ [cytosol] + L Methionine S oxide [cytosol] + Phosphate [cytosol] | several | - | CLOINNGCF_009876345_06715 or CLOINNGCF_009876345_07105 | -
L-methionine transport via ABC system | ATP [cytosol] + H2O [cytosol] + L-Methionine [extracellular space] => ADP [cytosol] + H+ [cytosol] + L-Methionine [cytosol] + Phosphate [cytosol] | several | - | CLOINNGCF_009876345_03135 or CLOINNGCF_009876345_05765 or CLOINNGCF_009876345_05770 or CLOINNGCF_009876345_06715 or CLOINNGCF_009876345_07105 or CLOINNGCF_009876345_12460 or (CLOINNGCF_009876345_06705 and CLOINNGCF_009876345_12460) or (CLOINNGCF_009876345_06710 and CLOINNGCF_009876345_06715) | -
Magnesium transport in/out via permease (no H+) | Magnesium [cytosol] <=> Magnesium [extracellular space] | several | - | CLOINNGCF_009876345_03005 or CLOINNGCF_009876345_05430 or CLOINNGCF_009876345_06135 or CLOINNGCF_009876345_07335 or CLOINNGCF_009876345_16330 or CLOINNGCF_009876345_16630 | -
Mannitol transport via PEP:Pyr PTS | D-Mannitol [extracellular space] + Phosphoenolpyruvate [cytosol] => D-Mannitol 1-phosphate [cytosol] + Pyruvate [cytosol] | several | - | CLOINNGCF_009876345_14890 or (CLOINNGCF_009876345_12515 and CLOINNGCF_009876345_15450) or (CLOINNGCF_009876345_12515 and CLOINNGCF_009876345_14890 and CLOINNGCF_009876345_15450) or (CLOINNGCF_009876345_12515 and CLOINNGCF_009876345_14895 and CLOINNGCF_009876345_15450) | -
Manganese transport via ABC system | ATP [cytosol] + H2O [cytosol] + Manganese [extracellular space] => ADP [cytosol] + H+ [cytosol] + Manganese [cytosol] + Phosphate [cytosol] | several | 3.6.3.35 | CLOINNGCF_009876345_01250 or CLOINNGCF_009876345_21535 | -
Methanesulfonate transport via ABC system | ATP [cytosol] + H2O [cytosol] + Methanesulfonate [extracellular space] => ADP [cytosol] + H+ [cytosol] + Methanesulfonate [cytosol] + Phosphate [cytosol] | several | - | CLOINNGCF_009876345_22015 | -
Sodium proton antiporter (H:NA is 2) | 2 H+ [extracellular space] + Sodium [cytosol] => 2 H+ [cytosol] + Sodium [extracellular space] | several | - | CLOINNGCF_009876345_03765 | -
Ammonia ireversible transport (periplasm) | H+ [periplasm] + Ammonium [periplasm] => H+ [cytosol] + Ammonium [cytosol] | several | - | CLOINNGCF_009876345_13790 | -
Phosphate transport via ABC system | ATP [cytosol] + H2O [cytosol] + Phosphate [extracellular space] => ADP [cytosol] + H+ [cytosol] + 2 Phosphate [cytosol] | several | 3.6.3.27 | CLOINNGCF_009876345_11075 or CLOINNGCF_009876345_11750 or CLOINNGCF_009876345_15020 or CLOINNGCF_009876345_15025 or CLOINNGCF_009876345_15030 or (CLOINNGCF_009876345_15015 and CLOINNGCF_009876345_15030) | -
Tripeptide Opp3 transport | ATP [cytosol] + H2O [cytosol] + Proline-histidine-glutamine tripeptide [extracellular space] => ADP [cytosol] + H+ [cytosol] + Phosphate [cytosol] + Proline-histidine-glutamine tripeptide [cytosol] | several | - | CLOINNGCF_009876345_01780 | -
L-proline transport via ABC system | ATP [cytosol] + H2O [cytosol] + L-Proline [extracellular space] => ADP [cytosol] + H+ [cytosol] + Phosphate [cytosol] + L-Proline [cytosol] | several | - | CLOINNGCF_009876345_03135 or CLOINNGCF_009876345_05765 or CLOINNGCF_009876345_05770 or CLOINNGCF_009876345_07105 or CLOINNGCF_009876345_15570 or (CLOINNGCF_009876345_12790 and CLOINNGCF_009876345_15575) | -
Putrescine transport via ABC system | ATP [cytosol] + H2O [cytosol] + Putrescine [extracellular space] => ADP [cytosol] + H+ [cytosol] + Phosphate [cytosol] + Putrescine [cytosol] | several | 3.6.3.31 | CLOINNGCF_009876345_18155 or CLOINNGCF_009876345_19595 or (CLOINNGCF_009876345_17775 and CLOINNGCF_009876345_18055) or (CLOINNGCF_009876345_17775 and CLOINNGCF_009876345_18155) or (CLOINNGCF_009876345_17775 and CLOINNGCF_009876345_17780 and CLOINNGCF_009876345_17785) | -
Riboflavin transport in via proton symport | H+ [extracellular space] + Riboflavin C17H20N4O6 [extracellular space] => H+ [cytosol] + Riboflavin C17H20N4O6 [cytosol] | several | - | CLOINNGCF_009876345_17845 or (CLOINNGCF_009876345_18110 and CLOINNGCF_009876345_18115 and CLOINNGCF_009876345_18120) | -
Salicin transport via PEP:Pyr PTS | Phosphoenolpyruvate [cytosol] + Salicin [extracellular space] => Pyruvate [cytosol] + Salicin 6-phosphate [cytosol] | several | - | CLOINNGCF_009876345_03250 or (CLOINNGCF_009876345_12515 and CLOINNGCF_009876345_15450) or (CLOINNGCF_009876345_12515 and CLOINNGCF_009876345_15450 and CLOINNGCF_009876345_18085) | -
Tripeptide transport | ATP [cytosol] + H2O [cytosol] + Serine-glutamine-glycine tripeptide [extracellular space] => ADP [cytosol] + H+ [cytosol] + Phosphate [cytosol] + Serine-glutamine-glycine tripeptide [cytosol] | several | - | CLOINNGCF_009876345_01780 | -
Siderophore Mediated Iron Acquisition: Staphyloferrin B transport via ABC | ATP [cytosol] + H2O [cytosol] + Iron bound extracellular staphyloferrin A [extracellular space] => ADP [cytosol] + Fe2+ [cytosol] + H+ [cytosol] + Phosphate [cytosol] + Staphyloferrin A [cytosol] | several | - | CLOINNGCF_009876345_13210 | -
Siderophore Mediated Iron Acquisition: Staphyloferrin A export | ATP [cytosol] + H2O [cytosol] + Staphyloferrin A [cytosol] => ADP [cytosol] + H+ [cytosol] + Phosphate [cytosol] + Staphyloferrin A [extracellular space] | several | - | CLOINNGCF_009876345_13210 | -
STFRNAt | Staphyloferrin A [cytosol] => Staphyloferrin A [extracellular space] | several | - | CLOINNGCF_009876345_17810 | -
Sulfate transport in via proton symport | H+ [extracellular space] + Sulfate [extracellular space] => H+ [cytosol] + Sulfate [cytosol] | several | - | CLOINNGCF_009876345_06030 | -
Spermidine transport via ABC system | ATP [cytosol] + H2O [cytosol] + Spermidine [extracellular space] => ADP [cytosol] + H+ [cytosol] + Phosphate [cytosol] + Spermidine [cytosol] | several | 3.6.3.31 | CLOINNGCF_009876345_17775 or CLOINNGCF_009876345_17785 or CLOINNGCF_009876345_19595 or (CLOINNGCF_009876345_17775 and CLOINNGCF_009876345_18055) or (CLOINNGCF_009876345_17775 and CLOINNGCF_009876345_18155) | -
Sucrose transport via PEP:Pyr PTS | Phosphoenolpyruvate [cytosol] + Sucrose [extracellular space] => Pyruvate [cytosol] + Sucrose 6-phosphate [cytosol] | several | - | CLOINNGCF_009876345_14190 or (CLOINNGCF_009876345_12515 and CLOINNGCF_009876345_15450) or (CLOINNGCF_009876345_12515 and CLOINNGCF_009876345_15450 and CLOINNGCF_009876345_17760) | -
Sulfoacetate transport via ABC system | ATP [cytosol] + H2O [cytosol] + Sulfoacetate [extracellular space] => ADP [cytosol] + H+ [cytosol] + Phosphate [cytosol] + Sulfoacetate [cytosol] | several | - | CLOINNGCF_009876345_22015 | -
Sulfate transport via ABC system | ATP [cytosol] + H2O [cytosol] + Sulfate [extracellular space] => ADP [cytosol] + H+ [cytosol] + Phosphate [cytosol] + Sulfate [cytosol] | several | 3.6.3.25 | CLOINNGCF_009876345_07510 or CLOINNGCF_009876345_18155 or CLOINNGCF_009876345_19595 | -
Sulfur diffusion | Sulfur [extracellular space] <=> Sulfur [cytosol] | several | - | none (spontaneous) | -
Trehalose  transport via ABC system | ATP [cytosol] + H2O [cytosol] + Trehalose [extracellular space] => ADP [cytosol] + H+ [cytosol] + Phosphate [cytosol] + Trehalose [cytosol] | several | - | CLOINNGCF_009876345_20735 | -
Trehalose transport via PEP:Pyr PTS | Phosphoenolpyruvate [cytosol] + Trehalose [extracellular space] => Pyruvate [cytosol] + Alpha,alpha'-Trehalose 6-phosphate [cytosol] | several | 2.7.1.69 | CLOINNGCF_009876345_12515 and CLOINNGCF_009876345_15450 | -
Uracil transport in via proton symport | H+ [extracellular space] + Uracil [extracellular space] => H+ [cytosol] + Uracil [cytosol] | several | - | CLOINNGCF_009876345_06440 | -
L-valine transport via ABC system | ATP [cytosol] + H2O [cytosol] + L-Valine [extracellular space] => ADP [cytosol] + H+ [cytosol] + Phosphate [cytosol] + L-Valine [cytosol] | several | - | CLOINNGCF_009876345_03135 or CLOINNGCF_009876345_05765 or CLOINNGCF_009876345_05770 or CLOINNGCF_009876345_07105 or (CLOINNGCF_009876345_01800 and CLOINNGCF_009876345_01805 and CLOINNGCF_009876345_01810 and CLOINNGCF_009876345_01815 and CLOINNGCF_009876345_01820) | -
L valine reversible transport via proton symport | H+ [extracellular space] + L-Valine [extracellular space] => H+ [cytosol] + L-Valine [cytosol] | several | - | CLOINNGCF_009876345_20080 or CLOINNGCF_009876345_20725 or (CLOINNGCF_009876345_20720 and CLOINNGCF_009876345_20725) | -
Xanthine transport in via proton symport | H+ [extracellular space] + Xanthine [extracellular space] => H+ [cytosol] + Xanthine [cytosol] | several | - | CLOINNGCF_009876345_01230 | -
D-xylose transport via ABC system | ATP [cytosol] + H2O [cytosol] + D-Xylose [extracellular space] => ADP [cytosol] + H+ [cytosol] + Phosphate [cytosol] + D-Xylose [cytosol] | several | - | (CLOINNGCF_009876345_13585 and CLOINNGCF_009876345_13595) or (CLOINNGCF_009876345_15430 and CLOINNGCF_009876345_15435 and CLOINNGCF_009876345_15440) | -
D-xylose transport in via proton symport | H+ [extracellular space] + D-Xylose [extracellular space] => H+ [cytosol] + D-Xylose [cytosol] | several | - | CLOINNGCF_009876345_20625 | -
Zinc transport via ABC system | ATP [cytosol] + H2O [cytosol] + Zinc [extracellular space] => ADP [cytosol] + H+ [cytosol] + Phosphate [cytosol] + Zinc [cytosol] | several | 3.6.3.5 | CLOINNGCF_009876345_03040 or CLOINNGCF_009876345_14855 or CLOINNGCF_009876345_15365 or CLOINNGCF_009876345_15390 or CLOINNGCF_009876345_16850 or (CLOINNGCF_009876345_00590 and CLOINNGCF_009876345_15365) or (CLOINNGCF_009876345_14855 and CLOINNGCF_009876345_15420) | -
Facilitated diffusion | Folate [extracellular space] => Folate [cytosol] | several | - | CLOINNGCF_009876345_18110 and CLOINNGCF_009876345_18115 and CLOINNGCF_009876345_18120 | -
Acetoin transport via ABC system | R Acetoin [extracellular space] + ATP [cytosol] + H2O [cytosol] => R Acetoin [cytosol] + ADP [cytosol] + H+ [cytosol] + Phosphate [cytosol] | several | - | CLOINNGCF_009876345_16240 or (CLOINNGCF_009876345_04595 and CLOINNGCF_009876345_14275 and CLOINNGCF_009876345_16235) | -
Acetoin efflux  via ABC system | R Acetoin [cytosol] + ATP [cytosol] + H2O [cytosol] => R Acetoin [extracellular space] + ADP [cytosol] + H+ [cytosol] + Phosphate [cytosol] | several | - | CLOINNGCF_009876345_04595 and CLOINNGCF_009876345_14275 and CLOINNGCF_009876345_16235 | -
Cobalt (Co+2) transport via diffusion (extracellular to cytoplasm) | Co2+ [cytosol] <=> Co2+ [extracellular space] | several | - | CLOINNGCF_009876345_03005 or CLOINNGCF_009876345_06135 or CLOINNGCF_009876345_07335 | -
Cobalt transport via ABC system | ATP [cytosol] + Co2+ [extracellular space] + H2O [cytosol] => ADP [cytosol] + Co2+ [cytosol] + H+ [cytosol] + Phosphate [cytosol] | several | - | (CLOINNGCF_009876345_14675 and CLOINNGCF_009876345_14680) or (CLOINNGCF_009876345_14855 and CLOINNGCF_009876345_15420) or (CLOINNGCF_009876345_18110 and CLOINNGCF_009876345_18115 and CLOINNGCF_009876345_18120) | -
Copper transport via ABC system | ATP [cytosol] + Copper [extracellular space] + H2O [cytosol] => ADP [cytosol] + Copper [cytosol] + H+ [cytosol] + Phosphate [cytosol] | several | 3.6.3.4 | CLOINNGCF_009876345_09270 or CLOINNGCF_009876345_20480 | -
Copper export via ATPase | ATP [cytosol] + Copper [cytosol] + H2O [cytosol] => ADP [cytosol] + Copper [extracellular space] + H+ [cytosol] + Phosphate [cytosol] | several | 3.6.3.4 | CLOINNGCF_009876345_09270 or CLOINNGCF_009876345_19665 | -
D-methionine transport via ABC system | ATP [cytosol] + H2O [cytosol] + D-Methionine [extracellular space] => ADP [cytosol] + H+ [cytosol] + D-Methionine [cytosol] + Phosphate [cytosol] | several | - | CLOINNGCF_009876345_06715 or CLOINNGCF_009876345_07105 or CLOINNGCF_009876345_12460 or (CLOINNGCF_009876345_06705 and CLOINNGCF_009876345_12445) or (CLOINNGCF_009876345_06705 and CLOINNGCF_009876345_12460) or (CLOINNGCF_009876345_06710 and CLOINNGCF_009876345_06715) | -
Methionine antiporter | H+ [extracellular space] + D-Methionine [cytosol] => H+ [cytosol] + D-Methionine [extracellular space] | several | - | CLOINNGCF_009876345_08375 | -
Nickel transport via ABC system | ATP [cytosol] + H2O [cytosol] + Nickel [extracellular space] => ADP [cytosol] + H+ [cytosol] + Nickel [cytosol] + Phosphate [cytosol] | several | 3.6.3.24 | CLOINNGCF_009876345_12445 or CLOINNGCF_009876345_14855 or (CLOINNGCF_009876345_14855 and CLOINNGCF_009876345_15420) | -
Nickel transport in/out via permease(noH+) | Nickel [cytosol] <=> Nickel [extracellular space] | several | - | CLOINNGCF_009876345_06135 | -
D-ribose transport via ABC system | ATP [cytosol] + H2O [cytosol] + D-Ribose [extracellular space] => ADP [cytosol] + H+ [cytosol] + Phosphate [cytosol] + D-Ribose [cytosol] | several | 3.6.3.17 | CLOINNGCF_009876345_13590 or CLOINNGCF_009876345_13595 or CLOINNGCF_009876345_14260 or CLOINNGCF_009876345_20735 or (CLOINNGCF_009876345_04245 and CLOINNGCF_009876345_13595) or (CLOINNGCF_009876345_04245 and CLOINNGCF_009876345_13585 and CLOINNGCF_009876345_13595) or (CLOINNGCF_009876345_04260 and CLOINNGCF_009876345_20335 and CLOINNGCF_009876345_20340) | -
D ribose transport out via ABC system | ATP [cytosol] + H2O [cytosol] + D-Ribose [cytosol] => ADP [cytosol] + H+ [cytosol] + Phosphate [cytosol] + D-Ribose [extracellular space] | several | - | CLOINNGCF_009876345_04245 and CLOINNGCF_009876345_13595 | -
Boundary reactions, extracellular space, both ways: L Arabinitol; Coenzyme A; Chloride.
Boundary reactions, cytosol, both ways: Hydrogen.

Subsystem: Transport